Pyrimidine metabolism in Acidiphilium multivorum AIU301
Subsystem of KBase model GCF_000202835.1, a genome-scale metabolic model of Acidiphilium multivorum AIU301. It holds 33 reactions and 29 genes.
The model file names no subsystems; reactions are grouped by the subsystem or pathway that their identifiers have in BiGG, VMH, KEGG or MetaCyc, so a group may be only a fragment of its pathway.

1. ATP:CMP phosphotransferase, EC 2.7.4.14, 2.7.4.25
   ATP + CMP + H+ <-> ADP + CDP  (cytosol)
   Genes: ACMV_RS00150
   KEGG R00512

2. 2'-Deoxycytidine diphosphate:oxidized-thioredoxin 2'-oxidoreductase, EC 1.17.4.1
   CDP + trdrd -> H2O + dCDP + trdox  (cytosol)
   Genes: ACMV_RS05605 or ACMV_RS05600
   KEGG R02024

3. ATP:dCDP phosphotransferase, EC 2.7.4.6
   ATP + dCDP <-> ADP + dCTP  (cytosol)
   Genes: ACMV_RS06720
   KEGG R02326

4. dCTP aminohydrolase, EC 3.5.4.13
   H2O + H+ + dCTP -> NH3 + dUTP  (cytosol)
   Genes: ACMV_RS07705
   KEGG R02325

5. ATP:dUDP phosphotransferase, EC 2.7.4.6
   ATP + dUDP <-> ADP + dUTP  (cytosol)
   Genes: ACMV_RS06720
   KEGG R02331

6. dUTP nucleotidohydrolase, EC 3.6.1.19, 3.6.1.23
   H2O + dUTP -> PPi + 2 H+ + dUMP  (cytosol)
   Genes: ACMV_RS08850
   KEGG R02100

7. 5,10-Methylenetetrahydrofolate:dUMP C-methyltransferase, EC 2.1.1.45
   5-10-Methylenetetrahydrofolate + dUMP -> dTMP + Dihydrofolate  (cytosol)
   KEGG R02101

8. ATP:dTMP phosphotransferase, EC 2.7.4.12, 2.7.4.13, 2.7.4.9
   ATP + H+ + dTMP <-> ADP + dTDP  (cytosol)
   Genes: ACMV_RS04545
   KEGG R02094

9. ATP:dTDP phosphotransferase, EC 2.7.4.6
   ATP + dTDP <-> ADP + TTP  (cytosol)
   Genes: ACMV_RS06720
   KEGG R02093

10. ATP:dCMP phosphotransferase, EC 2.7.4.14, 2.7.4.25
   ATP + H+ + dCMP <-> ADP + dCDP  (cytosol)
   Genes: ACMV_RS00150
   KEGG R01665

11. NADPH:oxidized-thioredoxin oxidoreductase, EC 1.6.4.5, 1.8.1.9
   NADPH + H+ + trdox <-> NADP + trdrd  (cytosol)
   Genes: ACMV_RS07425 and ACMV_RS13725
   KEGG R02016

12. 2'-Deoxyuridine 5'-triphosphate:oxydized-thioredoxin 2'-oxidoreductase, EC 1.17.4.2
   CTP + trdrd -> H2O + dCTP + trdox  (cytosol)
   Genes: ACMV_RS18835
   KEGG R02022

13. 2'-Deoxyuridine 5'-triphosphate:oxydized-thioredoxin 2'-oxidoreductase, EC 1.17.4.2
   UTP + trdrd -> H2O + dUTP + trdox  (cytosol)
   Genes: ACMV_RS18835
   KEGG R02023

14. 2'-Deoxyuridine 5'-diphosphate:oxidized-thioredoxin 2'-oxidoreductase, EC 1.17.4.1
   UDP + trdrd -> H2O + dUDP + trdox  (cytosol)
   Genes: ACMV_RS05605 or ACMV_RS05600
   KEGG R02018

15. ATP:CDP phosphotransferase, EC 2.7.4.6
   ATP + CDP <-> ADP + CTP  (cytosol)
   Genes: ACMV_RS06720
   KEGG R00570

16. UTP:ammonia ligase(ADP-forming), EC 6.3.4.2
   ATP + NH3 + UTP <-> ADP + Phosphate + CTP + 2 H+  (cytosol)
   Genes: ACMV_RS06335
   KEGG R00571

17. CTP aminohydrolase, EC 3.5.4.13
   H2O + CTP + H+ -> NH3 + UTP  (cytosol)
   Genes: ACMV_RS07705
   KEGG R00568

18. UTP:L-glutamine amido-ligase (ADP-forming), EC 6.3.4.2
   H2O + ATP + L-Glutamine + UTP -> ADP + Phosphate + L-Glutamate + CTP + 2 H+  (cytosol)
   Genes: ACMV_RS06335
   KEGG R00573

19. ATP:UDP phosphotransferase, EC 2.7.4.6
   ATP + UDP <-> ADP + UTP  (cytosol)
   Genes: ACMV_RS06720
   KEGG R00156

20. N-Carbamoyl-beta-alanine amidohydrolase, EC 3.5.1.6
   H2O + 2 H+ + 3-Ureidopropanoate -> CO2 + NH3 + beta-Alanine  (cytosol)
   Genes: ACMV_RS16735 and ACMV_RS17900
   KEGG R00905

21. Cytosine aminohydrolase, EC 3.5.4.1
   H2O + H+ + Cytosine -> NH3 + Uracil  (cytosol)
   Genes: ACMV_RS05355
   KEGG R00974

22. uracil hydro-lyase (adding D-ribose 5-phosphate;pseudouridine-5'-phosphate-forming), EC 3.2.-.-, 4.2.1.70
   Uracil + ribose-5-phosphate -> H2O + Pseudouridine 5'-phosphate  (cytosol)
   Genes: (ACMV_RS02635 and ACMV_RS07555 and ACMV_RS02485) or (ACMV_RS00905 and ACMV_RS15140 and ACMV_RS05175)
   KEGG R01055

23. UMP:diphosphate phospho-alpha-D-ribosyltransferase, EC 2.4.2.9
   Uracil + PRPP -> PPi + H+ + UMP  (cytosol)
   Genes: ACMV_RS10625
   KEGG R00966

24. ATP:UMP phosphotransferase, EC 2.7.4.14, 2.7.4.22, 2.7.4.4
   ATP + H+ + UMP -> ADP + UDP  (cytosol)
   KEGG R00158

25. Orotidine-5'-phosphate:diphosphate phospho-alpha-D-ribosyl-transferase, EC 2.4.2.10
   PRPP + Orotate -> PPi + H+ + Orotidylic acid  (cytosol)
   Genes: ACMV_RS03160
   KEGG R01870

26. orotidine-5'-phosphate carboxy-lyase (UMP-forming), EC 4.1.1.23
   H+ + Orotidylic acid -> CO2 + UMP  (cytosol)
   Genes: ACMV_RS08825
   KEGG R00965

27. (S)-Dihydroorotate amidohydrolase, EC 3.5.2.3
   H2O + S-Dihydroorotate <-> H+ + N-Carbamoyl-L-aspartate  (cytosol)
   Genes: ACMV_RS01430 and ACMV_RS05640
   KEGG R01993

28. ITP:cytidine 5'-phosphotransferase, EC 2.7.1.48
   ITP + Cytidine <-> CMP + H+ + IDP  (cytosol)
   Genes: ACMV_RS00150
   KEGG R00962

29. 5-Methylcytosine aminohydrolase, EC 3.5.4.1
   H2O + H+ + 5-Methylcytosine -> NH3 + Thymine  (cytosol)
   Genes: ACMV_RS05355
   KEGG R01411

30. P1,P4-bis(5'-uridyl)-tetraphosphate uridylohydrolase, EC 3.6.1.17
   H2O + UppppU -> UTP + H+ + UMP  (cytosol)
   Genes: ACMV_RS07255
   KEGG R00969

31. hydrogen-carbonate:L-glutamine amido-ligase (ADP-forming, carbamate-phosphorylating), EC 6.3.5.5
   H2O + 2 ATP + L-Glutamine + H2CO3 -> 2 ADP + Phosphate + L-Glutamate + 2 H+ + Carbamoylphosphate  (cytosol)
   Genes: ACMV_RS04850 and ACMV_RS04855
   KEGG R00575

32. Carbamoyl-phosphate:L-aspartate carbamoyltransferase, EC 2.1.3.2
   L-Aspartate + Carbamoylphosphate -> Phosphate + H+ + N-Carbamoyl-L-aspartate  (cytosol)
   Genes: ACMV_RS05635
   KEGG R01397

33. 3-Ureidoisobutyrate amidohydrolase, EC 3.5.1.6
   H2O + 2 H+ + 3-Ureidoisobutyrate -> CO2 + NH3 + 3-Aminoisobutanoate  (cytosol)
   Genes: ACMV_RS16735 and ACMV_RS17900
   KEGG R04666

Genes: ACMV_RS00150, ACMV_RS06720, ACMV_RS16735, ACMV_RS17900, ACMV_RS18835, ACMV_RS08825, ACMV_RS05355, ACMV_RS03160, ACMV_RS01430, ACMV_RS05640, ACMV_RS02635, ACMV_RS07555, ACMV_RS02485, ACMV_RS00905, ACMV_RS15140, ACMV_RS05175, ACMV_RS10625, ACMV_RS06335, ACMV_RS05635, ACMV_RS07255, ACMV_RS07705, ACMV_RS04850, ACMV_RS04855, ACMV_RS05605, ACMV_RS05600, ACMV_RS08850, ACMV_RS04545, ACMV_RS07425, ACMV_RS13725